Reactions with no subsystem in Clostridium symbiosum ATCC 14940
Subsystem of AGORA 1.03 Clostridium symbiosum ATCC 14940, a genome-scale metabolic model of Clostridium symbiosum ATCC 14940. It holds 3 reactions and 9 genes.

1. ATP synthase (four protons for one ATP)
   ADP [cytosol] + 4 H+ [extracellular space] + phosphate [cytosol] -> ATP [cytosol] + H2O [cytosol] + 3 H+ [cytosol]
   Genes: g.215864.CDS.1590 and (g.215864.CDS.1217 or g.215864.CDS.2811) and g.215864.CDS.1628 and g.215864.CDS.1512 and g.215864.CDS.1771 and g.215864.CDS.1889 and g.215864.CDS.1496 and g.215864.CDS.1728 and unknown gene

2. hydrogen:ferredoxin oxidoreductase
   Reduced ferredoxin -> Oxidized ferredoxin + Hydrogen  (cytosol)

3. biomass194
   0.0079397 10-Formyltetrahydrofolate + 0.0079397 2-Demethylmenaquinone 8 + 0.0079397 5-Methyltetrahydrofolate + 0.0079397 acyl carrier protein + 0.0018061 Peptidoglycan polymer (n subunits) + 0.0079397 Adenosylcobalamin + 0.0018061 Anteisoheptadecanoyllipoteichoic acid (n=24), linked, unsubstituted + 0.0018061 Anteisoheptadecanoyllipoteichoic acid (n=24), linked, N-acetyl-D-glucosamine + 0.0018061 Anteisoheptadecanoyllipoteichoic acid (n=24), linked, D-alanine substituted + 0.0018061 Anteisoheptadecanoyllipoteichoic acid (n=24), linked, glucose substituted + 0.26756 L-alanine + 0.0079397 S-Adenosyl-L-methionine + 0.1934 L-argininium(1+) + 0.14833 L-asparagine + 0.14833 L-aspartate(1-) + 41.2914 ATP + 0.0079397 calcium(2+) + 0.0079397 Chloride + 0.0085871 cardiolipin (tetraoctadecanoyl, n-C18:0) + 0.0085871 cardiolipin (14-methyl-hexadecanoyl, anteiso-C17) + 0.0085871 cardiolipin (15-methyl-hexadecanoyl, iso-C17) + 0.0079397 CoA + 0.0079397 Co2+ + 0.026124 CTP + 0.0079397 Cu2+ + 0.056954 L-cysteine + 0.014071 dATP + 0.012803 dCTP + 0.012803 dGTP + DNA replication + 0.014071 dTTP + 0.0079397 FAD + 0.0079397 Fe2+ + 0.0079397 Fe3+ + 0.26101 L-glutamine + 0.26101 L-glutamate(1-) + 0.40933 Glycine + 0.0018061 glycerol teichoic acid (n=45), linked, unsubstituted + 0.0018061 glycerol teichoic acid (n=45), linked, D-ala substituted + 0.0018061 glycerol teichoic acid (n=45), linked, glucose substituted + 0.0079397 Reduced glutathione + 0.042403 GTP + 41.257 H+ + 0.081948 L-histidine + 0.0018061 Isoheptadecanoyllipoteichoic acid (n=24), linked, unsubstituted + 0.0018061 Isoheptadecanoyllipoteichoic acid (n=24), linked, N-acetyl-D-glucosamine + 0.0018061 Isoheptadecanoyllipoteichoic acid (n=24), linked, D-alanine substituted + 0.0018061 Isoheptadecanoyllipoteichoic acid (n=24), linked, glucose substituted + 0.27043 L-isoleucine + 0.0079397 potassium + 0.34746 L-leucine + 0.3237 L-lysinium(1+) + 0.1135 L-methionine + 0.0079397 magnesium + 0.0079397 Mn2+ + 0.0079397 Menaquinone 8 + 0.0079397 NAD+ + 0.0079397 NADP+ + 0.0085871 phosphatidylethanolamine (dioctadecanoyl, n-C18:0) + 0.0085871 Phosphatidylethanolamine (14-methyl-hexadecanoyl, anteiso-C17) + 0.0085871 Phosphatidylethanolamine (15-methyl-hexadecanoyl, iso-C17) + 0.0085871 Phosphatidylglycerol (dioctadecanoyl, n-C18:0) + 0.0085871 Phosphatidylglycerol (14-methyl-hexadecanoyl, anteiso-C17) + 0.0085871 Phosphatidylglycerol (15-methyl-hexadecanoyl, iso-C17) + 0.17619 L-phenylalanine + 0.0079397 Protoheme + 0.16103 L-proline + Protein biosynthesis + 0.0079397 Putrescine + 0.0079397 Pyridoxal 5-phosphate + 0.0079397 Ubiquinone-8 + 0.0079397 Riboflavin + RNA transcription + 0.21675 L-serine + 0.0079397 Siroheme + 0.0079397 sulfate + 0.0079397 Spermidine + 0.0018061 Stearoyllipoteichoic acid (n=24), linked, unsubstituted + 0.0018061 Stearoyllipoteichoic acid (n=24), linked, N-acetyl-D-glucosamine + 0.0018061 Stearoyllipoteichoic acid (n=24), linked, D-alanine substituted + 0.0018061 Stearoyllipoteichoic acid (n=24), linked, glucose substituted + 0.0018061 minor teichoic acid (acetylgalactosamine glucose phosphate, n=30) + 0.0079397 5,6,7,8-Tetrahydrofolate + 0.0079397 Thiamine diphosphate + 0.18684 L-threonine + 0.054496 L-tryptophan + 0.11104 L-tyrosine + 0.0018061 Undecaprenyl diphosphate + 0.028225 UTP + 0.30772 L-valine + 0.0079397 Zinc -> 0.0072242 Peptidoglycan polymer (n-1 subunits) + 41.257 ADP + 0.0079397 apoprotein + Produced biomass + 0.0079397 Cobinamide + 0.0079397 5,6-Dimethylbenzimidazole + 45.354 H2O + 41.2491 phosphate + 0.18489 Diphosphate  (cytosol)